Macromolecule biosynthesis in Anaeromyxobacter dehalogenans (part 3 of 3)
Subsystem of Anaeromyxobacter_dehalogenans_2CP-C_SEED_model (yw595/SEED), a genome-scale metabolic model of Anaeromyxobacter dehalogenans. It holds 3 reactions and 119 genes.

- -> RNA transcription in the cytosol. RNA transcription, encoded by peg.718 and peg.1587 and peg.1588 and peg.4031 and peg.1906 and peg.1645 and peg.1097 and peg.4345 and peg.1912.